One subsystem of AGORA2 Pseudomonas aeruginosa PAO1, a genome-scale metabolic model of Pseudomonas aeruginosa PAO1, version 2.01: 38 reactions and 40 genes.
Reactions are grouped by the subsystem they have in other AGORA2 strains.

- dTDP-4-amino-4,6-dideoxy-D-galactose ⇌ dTDP-3-oxo-4,6-dideoxy-D-glucose + Ammonium in the cytoplasm. dTDP-4-amino-4,6-dideoxy-D-glucose ammonia-lyase(dTDP-3-oxo-4,6-dideoxy-D-glucose-forming), encoded by DW52_RS0122230.
- CMP + 2 H+ + Plasmenylethanolamine ⇌ 1-Alkenyl-2-acylglycerol + CDP-ethanolamine(1-) in the cytoplasm. R07384, encoded by WP_003094129.1 or DW52_RS0125430.
- H2O + Plasmenylethanolamine ⇌ 1-Alkenyl-2-acylglycerol + O-phosphonatoethanaminium(1-) in the cytoplasm. Plasmenylethanolamine ethanolamine phosphohydrolase, encoded by WP_003111200.1 or DW52_RS0104790 or DW52_RS0119190.
- Ethanolamine → Acetaldehyde + Ammonium in the cytoplasm. Ethanolamine ammonia-lyase (EC 4.3.1.7), encoded by DW52_RS0123145 or WP_003113371.1 or WP_004345327.1 or DW52_RS0115135 or WP_003092055.1 or DW52_RS0120325.
- Ethanolamine + phosphate → (2-Aminoethyl)phosphonate + Hydrogen peroxide in the cytoplasm. Ethanolamine phosphorylase (EC 4.99.1.-), encoded by WP_047696784.1 or DW52_RS0115040.
- Acetyl-CoA + D-Glucosamine 1-phosphate → N-Acetyl-D-glucosamine 1-phosphate + CoA + H+ in the cytoplasm. glucosamine-1-phosphate N-acetyltransferase (EC 2.3.1.157), encoded by 208964.12.5818_5_4.peg.
- ATP + Ammonium + Undecaprenyl-diphospho-N-acetylmuramoyl-(N-acetylglucosamine)-L-alanyl-D-glutamyl-L-lysyl-D-alanyl-D-alanine → ADP + H+ + phosphate + Undecaprenyl-diphospho-N-acetylmuramoyl-(N-acetylglucosamine)-L-alanyl-D-glutaminyl-L-lysyl-D-alanyl-D-alanine in the cytoplasm. glutamine synthetase (uaaAgld) (EC 6.3.1.2), encoded by DW52_RS0129400.
- Glycerol 3-phosphate + fa6coa,Iso-C16:0 CoA Isohexadecanoyl-CoA ⇌ 1-hexadecanoyl-sn-glycerol 3-phosphate + CoA in the cytoplasm. Hexadecanoyl(palmitoyl)-glycerol-3-phosphate O-acyltransferase, encoded by DW52_RS0121175 or WP_003085061.1 or (DW52_RS0103330 and DW52_RS0117175).
- D-Glucosamine 1-phosphate ⇌ D-Glucosamine 6-phosphate in the cytoplasm. phosphoglucosamine mutase (EC 5.4.2.10), encoded by 208964.12.4975_3.peg.
- Glycerol 3-phosphate + Stearoyl-CoA (n-C18:0CoA) → 1-octadecanoyl-sn-glycerol 3-phosphate + CoA in the cytoplasm. Stearoyl-glycerol-3-phosphate O-acyltransferase, encoded by WP_003085061.1 or DW52_RS0121175 or (DW52_RS0103330 and DW52_RS0117175).
- Glycerol 3-phosphate + Tetradecanoyl-CoA (n-C14:0CoA) ⇌ 1-tetradecanoyl-sn-glycerol 3-phosphate + CoA in the cytoplasm. Tetradecanoyl-CoA(myristoyl)-glycerol-3-phosphate O-acyltransferase, encoded by DW52_RS0121175 or WP_003085061.1 or (DW52_RS0117175 and DW52_RS0103330).
- dTDP-4-dehydro-6-deoxy-alpha-D-glucose(2-) → dTDP-4-dehydro-6-deoxy-L-mannose(2-) in the cytoplasm. DTDP-4-Dehydrorhamnose 3, 5-Epimerase (EC 5.1.3.13), encoded by WP_003096184.1 or DW52_RS0129655.
- Myristoyllipoteichoic acid (n=24), linked, unsubstituted + 24 UDP-N-acetyl-alpha-D-glucosamine(2-) ⇌ 24 H+ + Myristoyllipoteichoic acid (n=24), linked, N-acetyl-D-glucosamine + 24 UDP in the cytoplasm. myristoyl-lipoteichoic acid synthesis (n=24), linked, N-acetylglucosamine substituted (EC 2.7.8.-), encoded by DW52_RS0118180.
- Palmitoyllipoteichoic acid (n=24), linked, unsubstituted + 24 UDP-N-acetyl-alpha-D-glucosamine(2-) ⇌ 24 H+ + Palmitoyllipoteichoic acid (n=24), linked, N-acetyl-D-glucosamine + 24 UDP in the cytoplasm. palmitoyl-lipoteichoic acid synthesis (n=24), linked, N-acetylglucosamine substituted (EC 2.7.8.-), encoded by DW52_RS0118180.
- Stearoyllipoteichoic acid (n=24), linked, unsubstituted + 24 UDP-N-acetyl-alpha-D-glucosamine(2-) ⇌ 24 H+ + Stearoyllipoteichoic acid (n=24), linked, N-acetyl-D-glucosamine + 24 UDP in the cytoplasm. stearoyl-lipoteichoic acid synthesis (n=24), linked, N-acetylglucosamine substituted (EC 2.7.8.-), encoded by DW52_RS0118180.
- Anteisopentadecanoyllipoteichoic acid (n=24), linked, unsubstituted + 24 UDP-N-acetyl-alpha-D-glucosamine(2-) ⇌ Anteisopentadecanoyllipoteichoic acid (n=24), linked, N-acetyl-D-glucosamine + 24 H+ + 24 UDP in the cytoplasm. anteisopentadecanoyl-lipoteichoic acid synthesis (n=24), linked, N-acetylglucosamine substituted (EC 2.7.8.-), encoded by DW52_RS0118180.
- Anteisoheptadecanoyllipoteichoic acid (n=24), linked, unsubstituted + 24 UDP-N-acetyl-alpha-D-glucosamine(2-) ⇌ Anteisoheptadecanoyllipoteichoic acid (n=24), linked, N-acetyl-D-glucosamine + 24 H+ + 24 UDP in the cytoplasm. anteisoheptadecanoyl-lipoteichoic acid synthesis (n=24), linked, N-acetylglucosamine substituted (EC 2.7.8.-), encoded by DW52_RS0118180.
- Isotetradecanoyllipoteichoic acid (n=24), linked, unsubstituted + 24 UDP-N-acetyl-alpha-D-glucosamine(2-) ⇌ 24 H+ + Isotetradecanoyllipoteichoic acid (n=24), linked, N-acetyl-D-glucosamine + 24 UDP in the cytoplasm. isotetradecanoyl-lipoteichoic acid synthesis (n=24), linked, N-acetylglucosamine substituted (EC 2.7.8.-), encoded by DW52_RS0118180.
- Isopentadecanoyllipoteichoic acid (n=24), linked, unsubstituted + 24 UDP-N-acetyl-alpha-D-glucosamine(2-) ⇌ 24 H+ + Isopentadecanoyllipoteichoic acid (n=24), linked, N-acetyl-D-glucosamine + 24 UDP in the cytoplasm. isopentadecanoyl-lipoteichoic acid synthesis (n=24), linked, N-acetylglucosamine substituted (EC 2.7.8.-), encoded by DW52_RS0118180.
- Isohexadecanoyllipoteichoic acid (n=24), linked, unsubstituted + 24 UDP-N-acetyl-alpha-D-glucosamine(2-) ⇌ 24 H+ + Isohexadecanoyllipoteichoic acid (n=24), linked, N-acetyl-D-glucosamine + 24 UDP in the cytoplasm. isohexadecanoyl-lipoteichoic acid synthesis (n=24), linked, N-acetylglucosamine substituted (EC 2.7.8.-), encoded by DW52_RS0118180.
- Isoheptadecanoyllipoteichoic acid (n=24), linked, unsubstituted + 24 UDP-N-acetyl-alpha-D-glucosamine(2-) ⇌ 24 H+ + Isoheptadecanoyllipoteichoic acid (n=24), linked, N-acetyl-D-glucosamine + 24 UDP in the cytoplasm. isoheptadecanoyl-lipoteichoic acid synthesis (n=24), linked, N-acetylglucosamine substituted (EC 2.7.8.-), encoded by DW52_RS0118180.
- H+ + NADPH + UDP-N-acetyl-3-O-(1-carboxyvinyl)-D-glucosamine → NADP+ + UDP-N-acetylmuramate in the cytoplasm. UDP-N-acetylenolpyruvoylglucosamine reductase (EC 1.1.1.158), encoded by DW52_RS0117220 or WP_003106928.1.
- L-alanine + ATP + UDP-N-acetylmuramate → ADP + H+ + phosphate + UDP-N-acetylmuramoyl-L-alanine in the cytoplasm. UDP-N-acetylmuramoyl-L-alanine synthetase (EC 6.3.2.8), encoded by DW52_RS0125410.
- ATP + D-Glutamate + UDP-N-acetylmuramoyl-L-alanine → ADP + H+ + phosphate + UDP-N-acetylmuramoyl-L-alanyl-D-glutamate in the cytoplasm. UDP-N-acetylmuramoyl-L-alanyl-D-glutamate synthetase (EC 6.3.2.9), encoded by WP_003103104.1 or DW52_RS0125425.
- ATP + L-lysine + UDP-N-acetylmuramoyl-L-alanyl-D-glutamate ⇌ ADP + H+ + phosphate + UDP-N-acetylmuramoyl-L-alanyl-alpha-D-glutamyl-L-lysine in the cytoplasm. UDP-N-acetylmuramoyl-L-alanyl-D-glutamate:L-lysine ligase, encoded by DW52_RS0129995 or WP_003096321.1.
- meso-2,6-Diaminoheptanedioate + ATP + UDP-N-acetylmuramoyl-L-alanyl-D-glutamate → ADP + H+ + phosphate + UDP-N-acetylmuramoyl-L-alanyl-D-gamma-glutamyl-meso-2,6-diaminopimelate in the cytoplasm. UDP-N-acetylmuramoyl-L-alanyl-D-glutamyl-meso-2,6-diaminopimelate synthetase (EC 6.3.2.13), encoded by DW52_RS0125440.
- D-Alanyl-D-alanine + ATP + UDP-N-acetylmuramoyl-L-alanyl-D-gamma-glutamyl-meso-2,6-diaminopimelate → ADP + H+ + phosphate + UDP-N-acetylmuramoyl-L-alanyl-D-glutamyl-meso-2,6-diaminopimeloyl-D-alanyl-D-alanine in the cytoplasm. UDP-N-acetylmuramoyl-L-alanyl-D-glutamyl-meso-2,6-diaminopimeloyl-D-alanyl-D-alanine synthetase (EC 6.3.2.15), no gene assigned.
- Undecaprenyl phosphate + UDP-N-acetylmuramoyl-L-alanyl-D-glutamyl-meso-2,6-diaminopimeloyl-D-alanyl-D-alanine → Undecaprenyl-diphospho-N-acetylmuramoyl-L-alanyl-D-glutamyl-meso-2,6-diaminopimeloyl-D-alanyl-D-alanine + UMP in the cytoplasm. phospho-N-acetylmuramoyl-pentapeptide-transferase (meso-2,6-diaminopimelate) (EC 2.7.8.13), encoded by DW52_RS0125430 or WP_003094129.1.
- UDP-N-acetyl-alpha-D-glucosamine(2-) + Undecaprenyl-diphospho-N-acetylmuramoyl-L-alanyl-D-glutamyl-meso-2,6-diaminopimeloyl-D-alanyl-D-alanine → H+ + Undecaprenyl-diphospho-N-acetylmuramoyl-(N-acetylglucosamine)-L-ala-D-glu-meso-2,6-diaminopimeloyl-D-ala-D-ala + UDP in the cytoplasm. UDP-N-acetylglucosamine-N-acetylmuramyl-(pentapeptide)pyrophosphoryl-undecaprenol N-acetylglucosamine transferase (EC 2.4.1.227), encoded by DW52_RS0125415 or WP_003103107.1.
- ATP + Ammonium + Undecaprenyl-diphospho-N-acetylmuramoyl-(N-acetylglucosamine)-L-ala-D-glu-meso-2,6-diaminopimeloyl-D-ala-D-ala → ADP + H+ + phosphate + Undecaprenyl-diphospho-N-acetylmuramoyl-(N-acetylglucosamine)-L-alanyl-D-glutaminyl-meso-2,6-diaminopimeloyl-D-alanyl-D-alanine in the cytoplasm. glutamine synthetase (uaagmda) (EC 6.3.1.2), encoded by DW52_RS0129400.
- Peptidoglycan polymer (n-1 subunits) + H+ + Undecaprenyl-diphospho-N-acetylmuramoyl-(N-acetylglucosamine)-L-ala-D-glu-meso-2,6-diaminopimeloyl-D-ala-D-ala → Peptidoglycan polymer (n subunits) + CO2 + Undecaprenyl diphosphate in the cytoplasm. Peptidoglycan subunit synthesis, encoded by DW52_RS0128995 or DW52_RS0127025.
- H2O + Undecaprenyl diphosphate → H+ + phosphate + Undecaprenyl phosphate in the cytoplasm. undecaprenyl-diphosphatase (EC 3.6.1.27), encoded by WP_003113476.1 or DW52_RS0111070.
- UDP-N-acetyl-alpha-D-glucosamine(2-) + Undecaprenyl phosphate → UMP + Undecaprenyl diphospho N-acetyl-glucosamine in the cytoplasm. UDP-N-acetylglucosamine:undecaprenylphosphate N-acetylglucosamine -1-phosphate transferase (EC 2.7.8.33), encoded by DW52_RS0118180.
- UDP-N-acetylmuramoyl-L-alanyl-gamma-D-glutamyl-L-lysyl-D-alanyl-D-alanine + Undecaprenyl phosphate → Undecaprenyl-diphospho-N-acetylmuramoyl-L-alanyl-gamma-D-glutamyl-L-lysyl-D-alanyl-D-alanine + UMP in the cytoplasm. phospho-N-acetylmuramoyl-pentapeptide-transferase (gamma-glutamate) (EC 2.7.8.13), encoded by WP_003094129.1 or DW52_RS0125430.
- Undecaprenyl-diphospho-N-acetylmuramoyl-L-alanyl-gamma-D-glutamyl-L-lysyl-D-alanyl-D-alanine + UDP-N-acetyl-alpha-D-glucosamine(2-) → H+ + Undecaprenyl-diphospho-N-acetylmuramoyl-(N-acetylglucosamine)-L-alanyl-gamma-D-glutamyl-L-lysyl-D-alanyl-D-alanine + UDP in the cytoplasm. UDP-N-acetylglucosamine-N-acetylmuramyl-(pentapeptide)pyrophosphoryl-undecaprenol N-acetylglucosamine transferase (EC 2.4.1.227), encoded by WP_003103107.1 or DW52_RS0125415.
- ATP + Ammonium + Undecaprenyl-diphospho-N-acetylmuramoyl-(N-acetylglucosamine)-L-alanyl-gamma-D-glutamyl-L-lysyl-D-alanyl-D-alanine → ADP + H+ + phosphate + Undecaprenyl-diphospho-N-acetylmuramoyl-(N-acetylglucosamine)-L-alanyl-D-isoglutaminyl-L-lysyl-D-alanyl-D-alanine in the cytoplasm. glutamine synthetase (uaaGgla) (EC 6.3.1.2), encoded by DW52_RS0129400.
- Farnesyl diphosphate + 8 Isopentenyl diphosphate → 8 Diphosphate + Undecaprenyl diphosphate in the cytoplasm. Undecaprenyl diphosphate synthase (EC 2.5.1.31), encoded by DW52_RS0121060.
- 2-Octaprenyl-6-methoxy-1,4-benzoquinone + S-Adenosyl-L-methionine → 2-Octaprenyl-3-methyl-6-methoxy-1,4-benzoquinone + S-Adenosyl-L-homocysteine + H+ in the cytoplasm. URFGTT (EC 2.1.1.-), encoded by 208964.12.5307_13.peg.

Subsystem: Cell wall biosynthesis